acAMD-5 (celawson87/reverseEcology): One carbon pool by folate
Organism: an organism or community that the file does not name
5 reactions and 3 genes.
The model file names no subsystems; reactions are grouped by the subsystem or pathway that their identifiers have in BiGG, VMH, KEGG or MetaCyc, so a group may be only a fragment of its pathway.

- NADP + 5-Methyltetrahydrofolate <=> NADPH + H+ + 5-10-Methylenetetrahydrofolate in the cytosol. 5-methyltetrahydrofolate:NADP+ oxidoreductase (EC 1.5.1.20), encoded by acAMD-5_CDS_1477.
- NAD + 5-Methyltetrahydrofolate <=> NADH + H+ + 5-10-Methylenetetrahydrofolate in the cytosol. 5-methyltetrahydrofolate:NAD+ oxidoreductase (EC 1.5.1.20), encoded by acAMD-5_CDS_1477.
- NADP + 5-10-Methylenetetrahydrofolate <=> NADPH + 5-10-Methenyltetrahydrofolate in the cytosol. 5,10-methylenetetrahydrofolate:NADP+ oxidoreductase (EC 1.5.1.5), encoded by acAMD-5_CDS_1746 and acAMD-5_CDS_1746.
- H2O + 5-10-Methenyltetrahydrofolate <=> H+ + 10-Formyltetrahydrofolate in the cytosol. 5,10-Methenyltetrahydrofolate 5-hydrolase(decyclizing) (EC 3.5.4.9), encoded by acAMD-5_CDS_1746 and acAMD-5_CDS_1746.
- ATP + 5-Formyltetrahydrofolate => ADP + Phosphate + 5-10-Methenyltetrahydrofolate in the cytosol. 5-Formyltetrahydrofolate cyclo-ligase (ADP-forming) (EC 6.3.3.2), encoded by acAMD-5_CDS_1863.